A KEGG organism pathway
Organism: Corynebacterium kroppenstedtii (Prokaryotes > Bacteria > Actinomycetota > Corynebacterium)
Projected from a reference pathway through KEGG orthologs, so not all of it need apply to this organism.

[Reaction sequence 1]
(1) ADP => dADP. dADP + Thioredoxin disulfide + H2O <=> Thioredoxin + ADP (R02017, EC 1.17.4.1). Catalysed by ribonucleoside-diphosphate reductase alpha chain: ckrop_1411; ribonucleoside-diphosphate reductase beta chain: ckrop_0016, ckrop_1409.
(2) dADP <=> dATP. ATP + dADP <=> ADP + dATP (R01137, EC 2.7.4.6). Catalysed by nucleoside-diphosphate kinase: ckrop_1362.
(3) New starting compound: GDP => dGDP. dGDP + Thioredoxin disulfide + H2O <=> GDP + Thioredoxin (R02019, EC 1.17.4.1). Catalysed by ribonucleoside-diphosphate reductase alpha chain: ckrop_1411; ribonucleoside-diphosphate reductase beta chain: ckrop_0016, ckrop_1409.
(4) dGDP <=> dGTP. ATP + dGDP <=> ADP + dGTP (R01857, EC 2.7.4.6). Catalysed by nucleoside-diphosphate kinase: ckrop_1362.
(5) New starting compound: CDP => dCDP. dCDP + Thioredoxin disulfide + H2O <=> Thioredoxin + CDP (R02024, EC 1.17.4.1). Catalysed by ribonucleoside-diphosphate reductase alpha chain: ckrop_1411; ribonucleoside-diphosphate reductase beta chain: ckrop_0016, ckrop_1409.
(6) dCDP <=> dCTP. ATP + dCDP <=> ADP + dCTP (R02326, EC 2.7.4.6). Catalysed by nucleoside-diphosphate kinase: ckrop_1362.
(7) New starting compound: UDP <=> dUDP. dUDP + Thioredoxin disulfide + H2O <=> Thioredoxin + UDP (R02018, EC 1.17.4.1). Catalysed by ribonucleoside-diphosphate reductase alpha chain: ckrop_1411; ribonucleoside-diphosphate reductase beta chain: ckrop_0016, ckrop_1409.
(8) dUDP <=> dUTP. ATP + dUDP <=> ADP + dUTP (R02331, EC 2.7.4.6). Catalysed by nucleoside-diphosphate kinase: ckrop_1362.

[Reaction sequence 2]
(1) UDP <=> dUDP. Reaction R02018 (ckrop_1411, ckrop_0016, ckrop_1409), as in step 7 of reaction sequence 1.
(2) dUDP <=> dUTP. Reaction R02331 (ckrop_1362), as in step 8 of reaction sequence 1.
(3) dUTP => dUMP. dUTP + H2O <=> dUMP + Diphosphate (R02100, EC 3.6.1.23). Catalysed by dUTP diphosphatase: ckrop_1055.
(4) dUMP => dTMP. dUMP + 5,10-Methylenetetrahydrofolate <=> Dihydrofolate + dTMP (R02101, EC 2.1.1.45). Catalysed by thymidylate synthase: ckrop_0461. Alternatively: 5,10-Methylenetetrahydrofolate + dUMP + NADPH + H+ <=> Tetrahydrofolate + dTMP + NADP+ (R06613, EC 2.1.1.148). Catalysed by thymidylate synthase (FAD): ckrop_1125.
(5) dTMP => dTDP. ATP + dTMP <=> ADP + dTDP (R02094, EC 2.7.4.9). Catalysed by dTMP kinase: ckrop_1507.
(6) dTDP <=> dTTP. ATP + dTDP <=> ADP + dTTP (R02093, EC 2.7.4.6). Catalysed by nucleoside-diphosphate kinase: ckrop_1362.

[Reaction sequence 3]
(1) IMP => Xanthosine 5'-phosphate. IMP + NAD+ + H2O <=> Xanthosine 5'-phosphate + NADH + H+ (R01130, EC 1.1.1.205). Catalysed by IMP dehydrogenase: ckrop_0322, guaB2 (ckrop_0323).
(2) Xanthosine 5'-phosphate => GMP. ATP + Xanthosine 5'-phosphate + Ammonia <=> AMP + Diphosphate + GMP (R01230, EC 6.3.5.2). Catalysed by GMP synthase (glutamine-hydrolysing): ckrop_0324, ckrop_0942, ckrop_1395. Alternatively: ATP + Xanthosine 5'-phosphate + L-Glutamine + H2O <=> AMP + Diphosphate + GMP + L-Glutamate (R01231, EC 6.3.5.2). Catalysed by GMP synthase (glutamine-hydrolysing): ckrop_0324, ckrop_0942, ckrop_1395.
(3) GMP <=> GDP. ATP + GMP <=> ADP + GDP (R00332, EC 2.7.4.8). Catalysed by guanylate kinase: ckrop_0987.
(4) GDP <=> GTP. ATP + GDP <=> ADP + GTP (R00330, EC 2.7.4.6). Catalysed by nucleoside-diphosphate kinase: ckrop_1362.

[Reaction sequence 4]
(1) UMP <=> UDP. ATP + UMP <=> ADP + UDP (R00158, EC 2.7.4.22). Catalysed by uridylate kinase: ckrop_1167.
(2) UDP <=> UTP. ATP + UDP <=> ADP + UTP (R00156, EC 2.7.4.6). Catalysed by nucleoside-diphosphate kinase: ckrop_1362.
(3) UTP => CTP. ATP + UTP + Ammonia <=> ADP + Orthophosphate + CTP (R00571, EC 6.3.4.2). Catalysed by CTP synthase: pyrG (ckrop_0855). Alternatively: ATP + UTP + L-Glutamine + H2O <=> ADP + Orthophosphate + CTP + L-Glutamate (R00573, EC 6.3.4.2). Catalysed by CTP synthase: pyrG.
(4) CTP <=> CDP. ATP + CDP <=> ADP + CTP (R00570, EC 2.7.4.6). Catalysed by nucleoside-diphosphate kinase: ckrop_1362.

[Reaction sequence 5]
(1) IMP => N6-(1,2-Dicarboxyethyl)-AMP. GTP + IMP + L-Aspartate <=> GDP + Orthophosphate + N6-(1,2-Dicarboxyethyl)-AMP (R01135, EC 6.3.4.4). Catalysed by adenylosuccinate synthase: ckrop_1734.
(2) N6-(1,2-Dicarboxyethyl)-AMP => AMP. N6-(1,2-Dicarboxyethyl)-AMP <=> Fumarate + AMP (R01083, EC 4.3.2.2). Catalysed by adenylosuccinate lyase: ckrop_0367.
(3) AMP <=> ADP. ATP + AMP <=> 2 ADP (R00127, EC 2.7.4.3). Catalysed by adenylate kinase: ckrop_1789.
(4) ADP <=> ATP. ATP + NDP <=> ADP + Nucleoside triphosphate (R00331, EC 2.7.4.6). Catalysed by nucleoside-diphosphate kinase: ckrop_1362.

[Reaction sequence 6 (genes listed for only part of it)]
(1) AMP => IMP. Reaction R00181. No gene is listed for this step.
(2) IMP => Inosine. IMP + H2O <=> Inosine + Orthophosphate (R01126, EC 3.1.3.5). Catalysed by 5'-nucleotidase: ckrop_1301.
(3) From the substrate of step 1: AMP => Adenosine. AMP + H2O <=> Adenosine + Orthophosphate (R00183, EC 3.1.3.5). Catalysed by 5'-nucleotidase: ckrop_1301.
(4) Adenosine => Inosine. Adenosine + H2O <=> Inosine + Ammonia (R01560, EC 3.5.4.4). Catalysed by adenosine deaminase: ckrop_1555; purine-nucleoside/S-methyl-5'-thioadenosine phosphorylase / adenosine deaminase: ckrop_0751.
(5) Inosine <=> Hypoxanthine. Inosine + Orthophosphate <=> Hypoxanthine + alpha-D-Ribose 1-phosphate (R01863, EC 2.4.2.1). Catalysed by purine-nucleoside phosphorylase: deoD (ckrop_0402); purine-nucleoside/S-methyl-5'-thioadenosine phosphorylase / adenosine deaminase: ckrop_0751.
(6) Hypoxanthine => Xanthine. Reaction R01768 or R01769. No gene is listed for this step.
(7) Xanthine => Urate. Reaction R02103 or R02107. No gene is listed for this step.

[Reaction sequence 7 (genes listed for only part of it)]
(1) GMP => Guanosine. GMP + H2O <=> Guanosine + Orthophosphate (R01227, EC 3.1.3.5). Catalysed by 5'-nucleotidase: ckrop_1301.
(2) Guanosine <=> Guanine. Guanosine + Orthophosphate <=> Guanine + alpha-D-Ribose 1-phosphate (R02147, EC 2.4.2.1). Catalysed by purine-nucleoside phosphorylase: deoD; purine-nucleoside/S-methyl-5'-thioadenosine phosphorylase / adenosine deaminase: ckrop_0751.
(3) Guanine => Xanthine. Reaction R01676. No gene is listed for this step.
(4) Xanthine => Urate. Reaction R02103 or R02107. No gene is listed for this step.

[Further reactions]
  Adenine <=> AMP. AMP + Diphosphate <=> Adenine + 5-Phospho-alpha-D-ribose 1-diphosphate (R00190, EC 2.4.2.7). Catalysed by adenine phosphoribosyltransferase: ckrop_1024.
  Hypoxanthine => IMP. IMP + Diphosphate <=> Hypoxanthine + 5-Phospho-alpha-D-ribose 1-diphosphate (R01132, EC 2.4.2.8). Catalysed by hypoxanthine phosphoribosyltransferase: hpt (ckrop_1652).
  GMP => IMP. IMP + Ammonia + NADP+ <=> GMP + NADPH + H+ (R01134, EC 1.7.1.7). Catalysed by GMP reductase: ckrop_0196.
  dGTP => Deoxyguanosine. dGTP + H2O <=> Deoxyguanosine + Triphosphate (R01856, EC 3.1.5.1). Catalysed by dGTPase: dgt (ckrop_0662).
  dGMP => Deoxyguanosine. dGMP + H2O <=> Deoxyguanosine + Orthophosphate (R01968, EC 3.1.3.5). Catalysed by 5'-nucleotidase: ckrop_1301.
  Deoxyguanosine <=> Guanine. Deoxyguanosine + Orthophosphate <=> Guanine + 2-Deoxy-D-ribose 1-phosphate (R01969, EC 2.4.2.1). Catalysed by purine-nucleoside phosphorylase: deoD.
  Guanine => GMP. GMP + Diphosphate <=> Guanine + 5-Phospho-alpha-D-ribose 1-diphosphate (R01229, EC 2.4.2.8). Catalysed by hypoxanthine phosphoribosyltransferase: hpt.
  dGMP <=> dGDP. ATP + dGMP <=> ADP + dGDP (R02090, EC 2.7.4.8). Catalysed by guanylate kinase: ckrop_0987.
  Uracil => UMP. UMP + Diphosphate <=> Uracil + 5-Phospho-alpha-D-ribose 1-diphosphate (R00966, EC 2.4.2.9). Catalysed by uracil phosphoribosyltransferase: ckrop_1547; pyrimidine operon attenuation protein / uracil phosphoribosyltransferase: pyrR (ckrop_0993).
  UMP => Uridine. UMP + H2O <=> Uridine + Orthophosphate (R00963, EC 3.1.3.5). Catalysed by 5'-nucleotidase: ckrop_1301.
  CMP => Cytidine. CMP + H2O <=> Cytidine + Orthophosphate (R00511, EC 3.1.3.5). Catalysed by 5'-nucleotidase: ckrop_1301.
  Cytidine => Uridine. Cytidine + H2O <=> Uridine + Ammonia (R01878, EC 3.5.4.5). Catalysed by cytidine deaminase: cdd (ckrop_1387).
  dUMP => dUDP. ATP + dUMP <=> ADP + dUDP (R02098, EC 2.7.4.9). Catalysed by dTMP kinase: ckrop_1507.
  dUMP => Deoxyuridine. dUMP + H2O <=> Deoxyuridine + Orthophosphate (R02102, EC 3.1.3.5). Catalysed by 5'-nucleotidase: ckrop_1301.
  dCMP => Deoxycytidine. dCMP + H2O <=> Deoxycytidine + Orthophosphate (R01664, EC 3.1.3.5). Catalysed by 5'-nucleotidase: ckrop_1301.
  Deoxycytidine => Deoxyuridine. Deoxycytidine + H2O <=> Deoxyuridine + Ammonia (R02485, EC 3.5.4.5). Catalysed by cytidine deaminase: cdd.
  dCTP => dUTP. dCTP + H2O <=> dUTP + Ammonia (R02325, EC 3.5.4.13). Catalysed by dCTP deaminase: dcd (ckrop_0268).
  dTMP => Thymidine. dTMP + H2O <=> Thymidine + Orthophosphate (R01569, EC 3.1.3.5). Catalysed by 5'-nucleotidase: ckrop_1301.
  Thymidine <=> Thymine. Thymidine + Orthophosphate <=> Thymine + 2-Deoxy-D-ribose 1-phosphate (R01570, EC 2.4.2.4). Catalysed by thymidine phosphorylase: deoA (ckrop_1388).
  dTTP => dTMP. dTTP + H2O <=> dTMP + Diphosphate (R11323, EC 3.6.1.-). Catalysed by nucleoside triphosphate pyrophosphatase: ckrop_1531.
  Inosine => Hypoxanthine. Inosine + H2O <=> Hypoxanthine + D-Ribose (R01770, EC 3.2.2.1). Catalysed by purine nucleosidase: iunH (ckrop_1727).
  Adenosine => Adenine. Adenosine + H2O <=> Adenine + D-Ribose (R01245, EC 3.2.2.1). Catalysed by purine nucleosidase: iunH.
  Adenosine <=> Adenine. Adenosine + Orthophosphate <=> Adenine + alpha-D-Ribose 1-phosphate (R01561, EC 2.4.2.1). Catalysed by purine-nucleoside phosphorylase: deoD; purine-nucleoside/S-methyl-5'-thioadenosine phosphorylase / adenosine deaminase: ckrop_0751.
  Xanthine => Xanthosine 5'-phosphate. Xanthosine 5'-phosphate + Diphosphate <=> Xanthine + 5-Phospho-alpha-D-ribose 1-diphosphate (R02142, EC 2.4.2.8). Catalysed by hypoxanthine phosphoribosyltransferase: hpt.
  Xanthosine 5'-phosphate => Xanthosine. Xanthosine 5'-phosphate + H2O <=> Xanthosine + Orthophosphate (R02719, EC 3.1.3.5). Catalysed by 5'-nucleotidase: ckrop_1301.
  Xanthosine => Xanthine. Xanthosine + H2O <=> Xanthine + D-Ribose (R02143, EC 3.2.2.1). Catalysed by purine nucleosidase: iunH.
  Xanthosine <=> Xanthine. Xanthosine + Orthophosphate <=> Xanthine + alpha-D-Ribose 1-phosphate (R02297, EC 2.4.2.1). Catalysed by purine-nucleoside phosphorylase: deoD.
  UTP => UMP. UTP + H2O <=> UMP + Diphosphate (R00662, EC 3.6.1.-). Catalysed by nucleoside triphosphate pyrophosphatase: ckrop_1531.
  CTP => CMP. CTP + H2O <=> CMP + Diphosphate (R00515, EC 3.6.1.-). Catalysed by nucleoside triphosphate pyrophosphatase: ckrop_1531.
  Guanosine => Guanine. Guanosine + H2O <=> Guanine + D-Ribose (R01677, EC 3.2.2.1). Catalysed by purine nucleosidase: iunH.
  XTP => Xanthosine 5'-phosphate. XTP + H2O <=> Xanthosine 5'-phosphate + Diphosphate (R02720, EC 3.6.1.66). Catalysed by XTP/dITP diphosphohydrolase: ckrop_1399.
  dIDP <=> dITP. ATP + dIDP <=> ADP + dITP (R03530, EC 2.7.4.6). Catalysed by nucleoside-diphosphate kinase: ckrop_1362.
  dITP => 2'-Deoxyinosine 5'-phosphate. dITP + H2O <=> 2'-Deoxyinosine 5'-phosphate + Diphosphate (R03531, EC 3.6.1.66). Catalysed by XTP/dITP diphosphohydrolase: ckrop_1399.
  2'-Deoxyinosine 5'-phosphate => Deoxyinosine. 2'-Deoxyinosine 5'-phosphate + H2O <=> Deoxyinosine + Orthophosphate (R12958, EC 3.1.3.5). Catalysed by 5'-nucleotidase: ckrop_1301.
  Deoxyinosine <=> Hypoxanthine. Deoxyinosine + Orthophosphate <=> Hypoxanthine + 2-Deoxy-D-ribose 1-phosphate (R02748, EC 2.4.2.1). Catalysed by purine-nucleoside phosphorylase: deoD.
  IDP <=> ITP. ATP + IDP <=> ADP + ITP (R00722, EC 2.7.4.6). Catalysed by nucleoside-diphosphate kinase: ckrop_1362.
  dAMP <=> dADP. ATP + dAMP <=> ADP + dADP (R01547, EC 2.7.4.3). Catalysed by adenylate kinase: ckrop_1789.
  dAMP => Deoxyadenosine. dAMP + H2O <=> Deoxyadenosine + Orthophosphate (R02088, EC 3.1.3.5). Catalysed by 5'-nucleotidase: ckrop_1301.
  Deoxyadenosine => Deoxyinosine. Deoxyadenosine + H2O <=> Deoxyinosine + Ammonia (R02556, EC 3.5.4.4). Catalysed by adenosine deaminase: ckrop_1555.
  Deoxyadenosine <=> Adenine. Deoxyadenosine + Orthophosphate <=> Adenine + 2-Deoxy-D-ribose 1-phosphate (R02557, EC 2.4.2.1). Catalysed by purine-nucleoside phosphorylase: deoD.

This pathway is Nucleotide metabolism - Corynebacterium kroppenstedtii.
KEGG pathway ckp01232
Class: Pathway map

[Modules complete in this genome]
  Adenine ribonucleotide biosynthesis, IMP => ADP,ATP (M00049)
  Guanine ribonucleotide biosynthesis, IMP => GDP,GTP (M00050)
  Pyrimidine ribonucleotide biosynthesis, UMP => UDP/UTP,CDP/CTP (M00052)
  Deoxyribonucleotide biosynthesis, ADP/GDP/CDP/UDP => dATP/dGTP/dCTP/dUTP (M00053)
  Pyrimidine deoxyribonucleotide biosynthesis, UDP => dTTP (M00938)
